AGORA2 Staphylococcus aureus subsp aureus VRS4: Lysine metabolism
Organism: Staphylococcus aureus subsp aureus VRS4
8 reactions and 8 genes.

- L-Aspartate 4-semialdehyde + Pyruvate ⇌ 4-hydroxy-tetrahydrodipicolinate + Water + proton in the cytosol. 4-hydroxy-tetrahydrodipicolinate synthase, encoded by 1116217.3.1294.peg.
- 4-hydroxy-tetrahydrodipicolinate + proton + Nicotinamide adenine dinucleotide - reduced ⇌ Water + Nicotinamide adenine dinucleotide + 2,3,4,5-Tetrahydrodipicolinate in the cytosol. 4-hydroxy-tetrahydrodipicolinate reductase, encoded by 1116217.3.1295.peg.
- L-glutamate + Water + proton + 2,3,4,5-Tetrahydrodipicolinate → LL-2,6-Diaminoheptanedioate + 2-Oxoglutarate in the cytosol. L,L-diaminopimelate aminotransferase (irreversible), encoded by 1116217.3.1296.peg.
- LL-2,6-Diaminoheptanedioate ⇌ meso-2,6-Diaminoheptanedioate in the cytosol. diaminopimelate epimerase (EC 5.1.1.7), encoded by MQG_RS12060.
- meso-2,6-Diaminoheptanedioate + proton → Carbon dioxide + L-lysine in the cytosol. diaminopimelate decarboxylase (EC 4.1.1.20), encoded by 1116217.3.1580_21.peg.
- proton + L-lysine → 1,5-Diaminopentane + Carbon dioxide in the cytosol. lysine decarboxylase (EC 4.1.1.18), encoded by MQG_RS07550.
- 2-Oxoglutarate + N6-Acetyl-LL-2,6-diaminoheptanedioate ⇌ N Acetyl L 2 amino 6 oxopimelate + L-glutamate in the cytosol. Acetyl-L,L-diaminopimelate aminotransferase (EC 2.6.1.-), encoded by 1116217.3.1297.peg.
- Water + N6-Acetyl-LL-2,6-diaminoheptanedioate → LL-2,6-Diaminoheptanedioate + Acetate in the cytosol. N-acetyl-L,L-diaminopimelate deacetylase irreversible, encoded by 1116217.3.1298_18.peg.